NP_bin_67_pep (JianfengLiu1/Biohydrogen_GEMs_iMeta): Galactose metabolism
Organism: an organism or community that the file does not name
4 reactions and 3 genes.
The model file names no subsystems; reactions are grouped by the subsystem or pathway that their identifiers have in BiGG, VMH, KEGG or MetaCyc, so a group may be only a fragment of its pathway.

reaction | equation | compartment | EC | gene rule | PMID
CT6PT | CTP + D-Tagatose 6-phosphate → CDP + H+ + D-Tagatose 1,6-biphosphate | cytosol | - | NP_bin_67_GM000137 | -
Galactose 1 phosphate uridylyltransferase | Alpha-D-Galactose 1-phosphate + H+ + UTP ⇌ Diphosphate + UDPgalactose | cytosol | 2.7.7.10, 2.7.7.64 | NP_bin_67_GM000382 | -
Raffinose galactohydrolase | H2O + Raffinose → D-Galactose + Sucrose | cytosol | 3.2.1.22 | NP_bin_67_GM000669 | -
UT6PT | D-Tagatose 6-phosphate + UTP → H+ + D-Tagatose 1,6-biphosphate + UDP | cytosol | - | NP_bin_67_GM000137 | -